Chlorocyclohexane and chlorobenzene degradation - Yersinia pestis Harbin35
KEGG pathway ypj00361
Organism: Yersinia pestis Harbin35 (Prokaryotes > Bacteria > Enterobacteria > Yersinia)
The steps and any description are KEGG's general ones. This genome's genes are matched to them by orthology.
Class: Metabolism > Xenobiotics biodegradation and metabolism

Reactions:
  2,5-Dichloro-carboxymethylenebut-2-en-4-olide => 2,5-Dichloro-4-oxohex-2-enedioate. 2,5-Dichloro-carboxymethylenebut-2-en-4-olide + H2O <=> 2,5-Dichloro-4-oxohex-2-enedioate (R06835, EC 3.1.1.45). Catalysed by carboxymethylenebutenolidase: CH55_3229.
  cis-2-Chloro-4-carboxymethylenebut-2-en-1,4-olide => 2-Chloromaleylacetate. cis-2-Chloro-4-carboxymethylenebut-2-en-1,4-olide + H2O <=> 2-Chloromaleylacetate (R05511, EC 3.1.1.45). Catalysed by carboxymethylenebutenolidase: CH55_3229.
  trans-4-Carboxymethylenebut-2-en-4-olide => 2-Maleylacetate. trans-4-Carboxymethylenebut-2-en-4-olide + H2O <=> 2-Maleylacetate (R06838, EC 3.1.1.45). Catalysed by carboxymethylenebutenolidase: CH55_3229.
  cis-4-Carboxymethylenebut-2-en-4-olide => 2-Maleylacetate. cis-4-Carboxymethylenebut-2-en-4-olide + H2O <=> 2-Maleylacetate (R03893, EC 3.1.1.45). Catalysed by carboxymethylenebutenolidase: CH55_3229.
  Protoanemonin => cis-Acetylacrylate. Protoanemonin + H2O <=> cis-Acetylacrylate (R05510, EC 3.1.1.45). Catalysed by carboxymethylenebutenolidase: CH55_3229.
  2,3,5-Trichlorodienelactone => 2,3,5-Trichloromaleylacetate. 2,3,5-Trichlorodienelactone + H2O <=> 2,3,5-Trichloromaleylacetate (R09136, EC 3.1.1.45). Catalysed by carboxymethylenebutenolidase: CH55_3229.
